One subsystem of Faecalibacterium_prausnitzii_SL3_3_kbase_refined (hzauzqy/Exogenous-Nutrients), a genome-scale metabolic model of Faecalibacterium prausnitzii: 9 reactions and 6 genes.

1. acyl-carrier protein synthase, EC 2.7.8.7
   apoprotein + CoA -> acyl carrier protein + H+ + adenosine 3,5-bismonophosphate(4-)  (cytosol)
   Genes: Faecalibacterium_prausnitzii_SL3_3.fna_assembly.RAST.CDS.1294

2. 2 dehydropantoate 2 reductase
   2-Dehydropantoate + H+ + NADPH <-> NADP+ + (R)-Pantoate  (cytosol)
   Genes: Faecalibacterium_prausnitzii_SL3_3.fna_assembly.RAST.CDS.749

3. Pantothenate Kinase, EC 2.7.1.33
   ATP + (R)-Pantothenate -> D-4-Phosphopantothenate + ADP + H+  (cytosol)
   Genes: Faecalibacterium_prausnitzii_SL3_3.fna_assembly.RAST.CDS.1469 or Faecalibacterium_prausnitzii_SL3_3.fna_assembly.RAST.CDS.888

4. Phosphopantothenate-Cysteine Ligase, EC 6.3.2, 6.3.2.5
   D-4-Phosphopantothenate + ATP + L-cysteine -> N-((R)-4-Phosphopantothenoyl)-L-cysteine + AMP + H+ + Diphosphate  (cytosol)
   Genes: Faecalibacterium_prausnitzii_SL3_3.fna_assembly.RAST.CDS.1470

5. Phosphopantothenoylcysteine Decarboxylase, EC 4.1.1.36
   N-((R)-4-Phosphopantothenoyl)-L-cysteine + H+ -> CO2 + Pantetheine 4-phosphate  (cytosol)
   Genes: Faecalibacterium_prausnitzii_SL3_3.fna_assembly.RAST.CDS.1470

6. Phosphopantetheine Adenylyltransferase (Ec 2.7.7.3)
   ATP + H+ + Pantetheine 4-phosphate -> Dephospho-CoA + Diphosphate  (cytosol)
   Genes: Faecalibacterium_prausnitzii_SL3_3.fna_assembly.RAST.CDS.3170

7. Dephospho Coenzyme A Kinase, EC 2.7.1.24
   ATP + Dephospho-CoA -> ADP + CoA + H+  (cytosol)

8. ATP:Pantothenate 4-Phosphotransferase
   ATP + pantetheine <-> ADP + H+ + Pantetheine 4-phosphate  (cytosol)
   Genes: Faecalibacterium_prausnitzii_SL3_3.fna_assembly.RAST.CDS.1469 or Faecalibacterium_prausnitzii_SL3_3.fna_assembly.RAST.CDS.888

9. (R)-4-Phosphopantothenate:L-Cysteine Ligase Ec:6.3.2.5
   D-4-Phosphopantothenate + CTP + L-cysteine -> N-((R)-4-Phosphopantothenoyl)-L-cysteine + CMP + H+ + Diphosphate  (cytosol)
   Genes: Faecalibacterium_prausnitzii_SL3_3.fna_assembly.RAST.CDS.1470

Genes: Faecalibacterium_prausnitzii_SL3_3.fna_assembly.RAST.CDS.1294, Faecalibacterium_prausnitzii_SL3_3.fna_assembly.RAST.CDS.749, Faecalibacterium_prausnitzii_SL3_3.fna_assembly.RAST.CDS.1469, Faecalibacterium_prausnitzii_SL3_3.fna_assembly.RAST.CDS.888, Faecalibacterium_prausnitzii_SL3_3.fna_assembly.RAST.CDS.1470, Faecalibacterium_prausnitzii_SL3_3.fna_assembly.RAST.CDS.3170

Subsystem: CoA synthesis